688246.3 (emmamglass/ProbioticsAndWomensHealth): Thiamine metabolism
Organism: Hallella multisaccharivorax DSM 17128
7 reactions and 10 genes.
The model file names no subsystems; reactions are grouped by the subsystem or pathway that their identifiers have in BiGG, VMH, KEGG or MetaCyc, so a group may be only a fragment of its pathway.
Gene identifiers with a prefix, such as pdn:HMPREF9137_0302, appear to be sequence matches in KEGG and can belong to other species.

1. Hydroxymethylpyrimidine Kinase (Phosphorylating), EC 2.7.1.49
   Toxopyrimidine + ATP ⇌ ADP + H+ + 4-Amino-5-phosphomethyl-2-methylpyrimidine  (cytosol)
   Genes: pdn:HMPREF9137_0302 or pdt:Prede_1751 or pru:PRU_2766

2. Hydroxymethylpyrimidine Phosphokinase, EC 2.7.4.7
   4-Amino-5-phosphomethyl-2-methylpyrimidine + ATP ⇌ 4-Amino-2-methyl-5-diphosphomethylpyrimidine + ADP  (cytosol)
   Genes: pdn:HMPREF9137_0302 or pdt:Prede_1751 or pru:PRU_2766

3. 1-Deoxy-D-Xylulose-5-Phosphate Synthase, EC 2.2.1.7
   Pyruvate + H+ + Glyceraldehyde3-phosphate → CO2 + 1-deoxy-D-xylulose5-phosphate  (cytosol)
   Genes: pdt:Prede_0956 or pdt:Prede_0743

4. ATP:thiamin-phosphate phosphotransferase, EC 2.7.4.16
   Thiamine phosphate + ATP → TPP + ADP  (cytosol)
   Genes: pdt:Prede_1992

5. Thiamine Pyrophosphokinase, EC 2.7.6.2
   Thiamin + ATP ⇌ AMP + TPP + H+  (cytosol)
   Genes: pmz:HMPREF0659_A6426

6. Thiamin Diphosphate Phosphohydrolase, EC 3.6.1.15
   H2O + TPP ⇌ Phosphate + H+ + Thiamine phosphate  (cytosol)
   Genes: pru:PRU_0075 or psuu:Psuf_007680

7. Rxnqt-4191.D, EC 3.1.3.-, 3.1.3.100, 3.1.3.2
   H2O + Thiamine phosphate → Phosphate + H+ + Thiamin  (cytosol)
   Genes: llm:llmg_1854 or pru:PRU_0075 or psuu:Psuf_007680

Genes: pdt:Prede_1992, pdn:HMPREF9137_0302, pdt:Prede_1751, pru:PRU_2766, pmz:HMPREF0659_A6426, llm:llmg_1854, pru:PRU_0075, psuu:Psuf_007680, pdt:Prede_0956, pdt:Prede_0743